Lactobacillus taiwanensis strain 111k (Tjmoutinho/Lactobacillus): One carbon pool by folate
Organism: Lactobacillus taiwanensis
8 reactions and 5 genes.
The model file names no subsystems; reactions are grouped by the subsystem or pathway that their identifiers have in BiGG, VMH, KEGG or MetaCyc, so a group may be only a fragment of its pathway.

1. 5,10-methylenetetrahydrofolate:NADP+ oxidoreductase (rxn00907_c), EC 1.5.1.5
   NADP + 5-10-Methylenetetrahydrofolate ⇌ NADPH + 5-10-Methenyltetrahydrofolate  (cytosol)
   Genes: 508451_._19_._peg_._967 and 508451_._19_._peg_._967

2. 5,10-Methenyltetrahydrofolate 5-hydrolase(decyclizing) (rxn01211_c), EC 3.5.4.9
   H2O + 5-10-Methenyltetrahydrofolate ⇌ H+ + 10-Formyltetrahydrofolate  (cytosol)
   Genes: 508451_._19_._peg_._745 or (508451_._19_._peg_._967 and 508451_._19_._peg_._967)

3. Formate:tetrahydrofolate ligase (ADP-forming) (rxn00690_c), EC 6.3.4.3
   ATP + Formate + Tetrahydrofolate ⇌ ADP + Phosphate + 10-Formyltetrahydrofolate  (cytosol)
   Genes: 508451_._19_._peg_._745

4. 5-Formyltetrahydrofolate:L-glutamate N-formiminotransferase (rxn02283_c), EC 2.1.2.5
   L-Glutamate + 5-Formyltetrahydrofolate ⇌ H+ + Tetrahydrofolate + N-Formyl-L-glutamate  (cytosol)
   Genes: 508451_._19_._peg_._957

5. 5,6,7,8-Tetrahydrofolate:NADP+ oxidoreductase (rxn00686_c), EC 1.5.1.3
   NADP + Tetrahydrofolate ⇌ NADPH + H+ + Dihydrofolate  (cytosol)
   Genes: 508451_._19_._peg_._887

6. Dihydrofolate:NADP+ oxidoreductase (rxn01602_c), EC 1.5.1.3
   NADP + Dihydrofolate ⇌ NADPH + H+ + Folate  (cytosol)
   Genes: 508451_._19_._peg_._887

7. 5-Formyltetrahydrofolate cyclo-ligase (ADP-forming) (rxn01653_c), EC 6.3.3.2
   ATP + 5-Formyltetrahydrofolate → ADP + Phosphate + 5-10-Methenyltetrahydrofolate  (cytosol)
   Genes: 508451_._19_._peg_._1682

8. 5-methyltetrahydrofolate:NADP+ oxidoreductase (rxn00910_c), EC 1.5.1.20
   NADPH + H+ + 5-10-Methylenetetrahydrofolate → NADP + 5-Methyltetrahydrofolate  (cytosol)

Genes: 508451_._19_._peg_._967, 508451_._19_._peg_._957, 508451_._19_._peg_._745, 508451_._19_._peg_._1682, 508451_._19_._peg_._887